Glutathione metabolism in an organism or community that the file does not name
Subsystem of Pseudomonas_E_iridis_S35_bc30__testmultiplegenomes_RAST_fbamodel_SEED_model (TheMEMOLab/SalmonMicrobialGenomeAtlas_SMGA), a genome-scale metabolic model of an organism or community that the file does not name. It holds 6 reactions and 12 genes.
The model file names no subsystems; reactions are grouped by the subsystem or pathway that their identifiers have in BiGG, VMH, KEGG or MetaCyc, so a group may be only a fragment of its pathway.

reaction | equation | compartment | EC | gene rule | PMID
rxn00351_c0: gamma-L-Glutamyl-L-cysteine:glycine ligase (ADP-forming) | ATP + Glycine + gamma-Glutamylcysteine => ADP + Phosphate + GSH + H+ | cytosol_0 | 6.3.2.3 | Pseudomonas_E_iridis_S35_bc30__testmultiplegenomes.RAST.CDS.169 | -
rxn00205_c0: Glutathione:hydrogen-peroxide oxidoreductase | H2O2 + 2 GSH => 2 H2O + Oxidized glutathione | cytosol_0 | 1.11.1.9 | Pseudomonas_E_iridis_S35_bc30__testmultiplegenomes.RAST.CDS.4619 or Pseudomonas_E_iridis_S35_bc30__testmultiplegenomes.RAST.CDS.1559 or Pseudomonas_E_iridis_S35_bc30__testmultiplegenomes.RAST.CDS.3841 | -
rxn00086_c0: glutathione:NADP+ oxidoreductase | NADP + 2 GSH <=> NADPH + H+ + Oxidized glutathione | cytosol_0 | 1.6.4.2, 1.8.1.7 | Pseudomonas_E_iridis_S35_bc30__testmultiplegenomes.RAST.CDS.2425 | -
rxn00350_c0: glutathione gamma glutamylaminopeptidase | H2O + GSH <=> L-Glutamate + Cys-Gly | cytosol_0 | 2.3.2.2, 3.4.19.13 | Pseudomonas_E_iridis_S35_bc30__testmultiplegenomes.RAST.CDS.2006 or Pseudomonas_E_iridis_S35_bc30__testmultiplegenomes.RAST.CDS.723 | -
rxn00646_c0: L-Glutamate:L-cysteine gamma-ligase (ADP-forming) | ATP + L-Glutamate + L-Cysteine => ADP + Phosphate + H+ + gamma-Glutamylcysteine | cytosol_0 | 6.3.2.2 | Pseudomonas_E_iridis_S35_bc30__testmultiplegenomes.RAST.CDS.5280 | -
rxn00650_c0: L cysteinylglycine dipeptidase | H2O + Cys-Gly <=> Glycine + L-Cysteine | cytosol_0 | 3.4.11.1, 3.4.11.2, 3.4.11.23 | (Pseudomonas_E_iridis_S35_bc30__testmultiplegenomes.RAST.CDS.4389 or Pseudomonas_E_iridis_S35_bc30__testmultiplegenomes.RAST.CDS.2230) or Pseudomonas_E_iridis_S35_bc30__testmultiplegenomes.RAST.CDS.3071 or Pseudomonas_E_iridis_S35_bc30__testmultiplegenomes.RAST.CDS.4503 | -

Genes: Pseudomonas_E_iridis_S35_bc30__testmultiplegenomes.RAST.CDS.169, Pseudomonas_E_iridis_S35_bc30__testmultiplegenomes.RAST.CDS.5280, Pseudomonas_E_iridis_S35_bc30__testmultiplegenomes.RAST.CDS.4389, Pseudomonas_E_iridis_S35_bc30__testmultiplegenomes.RAST.CDS.2230, Pseudomonas_E_iridis_S35_bc30__testmultiplegenomes.RAST.CDS.3071, Pseudomonas_E_iridis_S35_bc30__testmultiplegenomes.RAST.CDS.4503, Pseudomonas_E_iridis_S35_bc30__testmultiplegenomes.RAST.CDS.4619, Pseudomonas_E_iridis_S35_bc30__testmultiplegenomes.RAST.CDS.1559, Pseudomonas_E_iridis_S35_bc30__testmultiplegenomes.RAST.CDS.3841, Pseudomonas_E_iridis_S35_bc30__testmultiplegenomes.RAST.CDS.2006, Pseudomonas_E_iridis_S35_bc30__testmultiplegenomes.RAST.CDS.723, Pseudomonas_E_iridis_S35_bc30__testmultiplegenomes.RAST.CDS.2425